# Sulfur cycle - Pseudarthrobacter sp. NIBRBAC000502771
KEGG pathway psni01320
Organism: Pseudarthrobacter sp. NIBRBAC000502771 (Prokaryotes > Bacteria > Actinomycetota > Pseudarthrobacter)
Projected from a reference pathway through KEGG orthologs, so not all of it need apply to this organism.
Class: Pathway map

[Assimilatory sulfate reduction, sulfate => H2S (module M00176, partly present)]
Step 1: Sulfate => Adenylyl sulfate. ATP + Sulfate <=> Diphosphate + Adenylyl sulfate (R00529, EC 2.7.7.4). Catalysed by sulfate adenylyltransferase subunit 1: NIBR502771_10190; sulfate adenylyltransferase subunit 2: cysD (NIBR502771_10185).
Step 2: Adenylyl sulfate => 3'-Phosphoadenylyl sulfate. Reaction R00509. No gene is listed for this step.
Step 3: 3'-Phosphoadenylyl sulfate => Sulfite. Thioredoxin + 3'-Phosphoadenylyl sulfate <=> Thioredoxin disulfide + Sulfite + Adenosine 3',5'-bisphosphate (R02021, EC 1.8.4.8). Catalysed by phosphoadenosine phosphosulfate reductase: NIBR502771_10180.
Step 4: Sulfite => Hydrogen sulfide. Hydrogen sulfide + 6 Oxidized ferredoxin + 3 H2O <=> Sulfite + 6 Reduced ferredoxin + 6 H+ (R00859, EC 1.8.7.1). Catalysed by sulfite reductase (ferredoxin): NIBR502771_10175.

[Further reactions]
- Hydrogen sulfide => L-Cysteine. O-Acetyl-L-serine + Hydrogen sulfide <=> L-Cysteine + Acetate (R00897, EC 2.5.1.47). Catalysed by cysteine synthase: cysK (NIBR502771_13385).

[Modules complete in this genome]
- Cysteine biosynthesis, serine => cysteine (M00021)
